Tetracycline biosynthesis in Yersinia pestis KIM10+
Subsystem of Path2Models BMID000000141802, a genome-scale metabolic model of Yersinia pestis KIM10+. It holds 1 reaction and 4 genes.
The model assigns no subsystems; reactions are grouped by the KEGG pathway of their KEGG reaction, so a group may be only a fragment of its pathway. Arrows are two-way because the pipeline did not curate directions.

1. Acetyl-CoA:carbon-dioxide ligase (ADP-forming), EC 6.4.1.2
   H(+) + malonyl-CoA(5-) + ADP + phosphate ⇌ acetyl-CoA(4-) + ATP + bicarbonate  (intracellular)
   Genes: y0208 or y0209 or y1601 or y3119